EMBL GEMs Haemophilus influenzae Rd KW20: Aromatic Compounds Degradation, B Ketoadipate pathway
Organism: Haemophilus influenzae Rd KW20
4 reactions and 1 gene.
The model file names no subsystems; reactions are grouped by the subsystem or pathway that their identifiers have in BiGG, VMH, KEGG or MetaCyc, so a group may be only a fragment of its pathway.

- 3-Dehydroshikimate => H2O + 3,4-Dihydroxybenzoate in the cytosol. Dehydroshikimate dehydratase (EC 4.2.1.118), no gene assigned.
- O2 + 3,4-Dihydroxybenzoate => 2 H+ + Cis,cis-Butadiene-1,2,4-tricarboxylate in the cytosol. Protocatechuate 3 4 dioxygenase (EC 1.13.11.3), no gene assigned.
- H+ + Cis,cis-Butadiene-1,2,4-tricarboxylate => 4-Carboxymuconolactone in the cytosol. MUCCY kt (EC 5.5.1.2), no gene assigned.
- H2O + 5-Oxo-4,5-dihydrofuran-2-acetate => H+ + 3-Oxoadipate in the cytosol. 3-oxoadipate enol-lactone hydrolase (EC 3.1.1.24), encoded by NP_438361.2.